Pathway: Purine metabolism - Cardinium endosymbiont of Oedothorax gibbosus
KEGG pathway ceng00230
Organism: Cardinium endosymbiont of Oedothorax gibbosus (Prokaryotes > Bacteria > Bacteroidota > Cardinium)
The steps and any description are KEGG's general ones. This genome's genes are matched to them by orthology.
Only part of this genome's gene assignments is listed here.
Class: Metabolism > Nucleotide metabolism

Deoxyribonucleotide biosynthesis, ADP/GDP/CDP/UDP => dATP/dGTP/dCTP/dUTP (module M00053, complete in this genome):
(1) ADP => dADP. dADP + Thioredoxin disulfide + H2O <=> Thioredoxin + ADP (R02017, EC 1.17.4.1). Catalysed by ribonucleoside-diphosphate reductase alpha chain: nrdA (CAOE_0749); ribonucleoside-diphosphate reductase beta chain: nrdB (CAOE_0747).
(2) dADP <=> dATP. ATP + dADP <=> ADP + dATP (R01137, EC 2.7.4.6). Catalysed by nucleoside-diphosphate kinase: ndk (CAOE_0002).
(3) New starting compound: GDP => dGDP. dGDP + Thioredoxin disulfide + H2O <=> GDP + Thioredoxin (R02019, EC 1.17.4.1). Catalysed by ribonucleoside-diphosphate reductase alpha chain: nrdA; ribonucleoside-diphosphate reductase beta chain: nrdB.
(4) dGDP <=> dGTP. ATP + dGDP <=> ADP + dGTP (R01857, EC 2.7.4.6). Catalysed by nucleoside-diphosphate kinase: ndk.
(5) New starting compound: CDP => dCDP. dCDP + Thioredoxin disulfide + H2O <=> Thioredoxin + CDP (R02024, EC 1.17.4.1). Catalysed by ribonucleoside-diphosphate reductase alpha chain: nrdA; ribonucleoside-diphosphate reductase beta chain: nrdB.
(6) dCDP => dCTP. ATP + dCDP <=> ADP + dCTP (R02326, EC 2.7.4.6). Catalysed by nucleoside-diphosphate kinase: ndk.
(7) New starting compound: UDP => dUDP. dUDP + Thioredoxin disulfide + H2O <=> Thioredoxin + UDP (R02018, EC 1.17.4.1). Catalysed by ribonucleoside-diphosphate reductase alpha chain: nrdA; ribonucleoside-diphosphate reductase beta chain: nrdB.
(8) dUDP => dUTP. ATP + dUDP <=> ADP + dUTP (R02331, EC 2.7.4.6). Catalysed by nucleoside-diphosphate kinase: ndk.

Adenine ribonucleotide biosynthesis, IMP => ADP,ATP (module M00049, partly present):
(1) IMP => N6-(1,2-Dicarboxyethyl)-AMP. Reaction R01135.
(2) N6-(1,2-Dicarboxyethyl)-AMP => AMP. Reaction R01083.
(3) AMP <=> ADP. ATP + AMP <=> 2 ADP (R00127, EC 2.7.4.3). Catalysed by adenylate kinase: adk (CAOE_0750).
(4) ADP <=> ATP. ATP + NDP <=> ADP + Nucleoside triphosphate (R00331, EC 2.7.4.6). Catalysed by nucleoside-diphosphate kinase: ndk.

Further reactions:
* GDP <=> GTP. ATP + GDP <=> ADP + GTP (R00330, EC 2.7.4.6). Catalysed by nucleoside-diphosphate kinase: ndk.
* dAMP <=> dADP. ATP + dAMP <=> ADP + dADP (R01547, EC 2.7.4.3). Catalysed by adenylate kinase: adk.
* dZDP => dZTP. dZDP + ATP <=> dZTP + ADP (R12853, EC 2.7.4.6). Catalysed by nucleoside-diphosphate kinase: ndk.
* IDP <=> ITP. ATP + IDP <=> ADP + ITP (R00722, EC 2.7.4.6). Catalysed by nucleoside-diphosphate kinase: ndk.
* dIDP <=> dITP. ATP + dIDP <=> ADP + dITP (R03530, EC 2.7.4.6). Catalysed by nucleoside-diphosphate kinase: ndk.

Modules complete in this genome:
* Deoxyribonucleotide biosynthesis, ADP/GDP/CDP/UDP => dATP/dGTP/dCTP/dUTP (M00053)
